One subsystem of filtered-Reactions.tbl (DriesClose/Validation-PaRMMoSaHN), a genome-scale metabolic model of an organism or community that the file does not name: 8 reactions and 7 genes.

1. ATP:L-aspartate 4-phosphotransferase, EC 2.7.2.4
   ATP + L-Aspartate <-> ADP + 4-Phospho-L-aspartate  (cytosol)
   Genes: MAHDIM_04450

2. L-Aspartate-4-semialdehyde:NADP+ oxidoreductase (phosphorylating), EC 1.2.1.11
   Phosphate + NADP + L-Aspartate4-semialdehyde <-> H+ + NADPH + 4-Phospho-L-aspartate  (cytosol)
   Genes: MAHDIM_09135

3. L-Aspartate-4-semialdehyde hydro-lyase (adding pyruvate and cyclizing), EC 4.3.3.7, 4.2.1.52
   Pyruvate + L-Aspartate4-semialdehyde -> H2O + H+ + (2S,4S)-4-Hydroxy-2,3,4,5-tetrahydrodipicolinate  (cytosol)
   Genes: MAHDIM_09125

4. 2,3,4,5-Tetrahydrodipicolinate:NAD+ oxidoreductase, EC 1.17.1.8, 1.3.1.26
   H+ + NADH + (2S,4S)-4-Hydroxy-2,3,4,5-tetrahydrodipicolinate -> H2O + NAD + tetrahydrodipicolinate  (cytosol)
   Genes: MAHDIM_08460

5. 2,3,4,5-Tetrahydrodipicolinate:NADP+ oxidoreductase, EC 1.17.1.8, 1.3.1.26
   H+ + NADPH + (2S,4S)-4-Hydroxy-2,3,4,5-tetrahydrodipicolinate -> H2O + NADP + tetrahydrodipicolinate  (cytosol)
   Genes: MAHDIM_08460

6. LL-2,6-Diaminoheptanedioate 2-epimerase, EC 5.1.1.7
   LL-2,6-Diaminopimelate <-> meso-2,6-Diaminopimelate  (cytosol)

7. meso-2,6-diaminoheptanedioate carboxy-lyase (L-lysine-forming), EC 4.1.1.20
   H+ + meso-2,6-Diaminopimelate -> CO2 + L-Lysine  (cytosol)
   Genes: MAHDIM_07315

8. LL-2,6-diaminoheptanedioate:2-oxoglutarate aminotransferase, EC 2.6.1.83
   2-Oxoglutarate + LL-2,6-Diaminopimelate -> H2O + H+ + L-Glutamate + tetrahydrodipicolinate  (cytosol)
   Genes: MAHDIM_00625 or MAHDIM_10410

Subsystem: L-lysine biosynthesis VI